Cardiolipin Biosynthesis CL(i-12:0/i-13:0/a-15:0/i-17:0)[rac] (SMP0495733)

Organism: Mus musculus
Category: Metabolite Pathway / Metabolic

Description
Cardiolipin (CL) is an important component of the inner mitochondrial membrane where it constitutes about 20% of the total lipid composition. It is essential for the optimal function of numerous enzymes that are involved in mitochondrial energy metabolism (Wikipedia). Cardiolipin biosynthesis occurs mainly in the mitochondria, but there also exists an alternative synthesis route for CDP-diacylglycerol that takes place in the endoplasmic reticulum. This second route may supplement this pathway. All membrane-localized enzymes are coloured dark green in the image. First, dihydroxyacetone phosphate (or glycerone phosphate) from glycolysis is used by the cytosolic enzyme glycerol-3-phosphate dehydrogenase [NAD(+)] to synthesize sn-glycerol 3-phosphate. Second, the mitochondrial outer membrane enzyme glycerol-3-phosphate acyltransferase esterifies an acyl-group to the sn-1 position of sn-glycerol 3-phosphate to form 1-acyl-sn-glycerol 3-phosphate (lysophosphatidic acid or LPA). Third, the enzyme 1-acyl-sn-glycerol-3-phosphate acyltransferase converts LPA into phosphatidic acid (PA or 1,2-diacyl-sn-glycerol 3-phosphate) by esterifying an acyl-group to the sn-2 position of the glycerol backbone. PA is then transferred to the inner mitochondrial membrane to continue cardiolipin synthesis. Fourth, magnesium-dependent phosphatidate cytidylyltransferase catalyzes the conversion of PA into CDP-diacylglycerol. Fifth, CDP-diacylglycerol--glycerol-3-phosphate 3-phosphatidyltransferase synthesizes phosphatidylglycerophosphate (PGP). Sixth, phosphatidylglycerophosphatase and protein-tyrosine phosphatase dephosphorylates PGP to form phosphatidylglycerol (PG). Last, cardiolipin synthase catalyzes the synthesis of cardiolipin by transferring a phosphatidyl group from a second CDP-diacylglycerol to PG. It requires a divalent metal cation cofactor.

Reactions among these elements
1. Dihydroxyacetone phosphate + NADH => Glycerol 3-phosphate + NAD; catalyst: Glycerol-3-phosphate dehydrogenase [NAD(+)], cytoplasmic (Gpd1)
2. Isododecanoyl-CoA + Glycerol 3-phosphate => Coenzyme A + LysoPA(i-12:0/0:0); catalyst: Glycerol-3-phosphate acyltransferase
3. LysoPA(i-12:0/0:0) + Isotridecanoyl-CoA => PA(i-12:0/i-13:0) + Coenzyme A; catalyst: 1-Acyl-sn-glycerol-3-phosphate acyltransferase epsilon
4. Cytidine triphosphate + PA(i-12:0/i-13:0) => Pyrophosphate + CDP-DG(i-12:0/i-13:0); catalyst: Phosphatidate cytidylyltransferase 2
5. CDP-DG(i-12:0/i-13:0) + Glycerol 3-phosphate => PGP(i-12:0/i-13:0) + Cytidine monophosphate; catalyst: CDP-diacylglycerol--glycerol-3-phosphate 3-phosphatidyltransferase, mitochondrial

Proteins
Glycerol-3-phosphate dehydrogenase [NAD(+)], cytoplasmic (Gpd1, P13707); Glycerol-3-phosphate dehydrogenase [NAD(+)], cytoplasmic (Gpd1, Q5DTS5); 1-Acyl-sn-glycerol-3-phosphate acyltransferase epsilon (Agpat5, Q9D1E8); 1-acyl-sn-glycerol-3-phosphate acyltransferase epsilon (Agpat5, Q8CGN6); Phosphatidate cytidylyltransferase 2 (Cds2, Q99L43); Phosphatidate cytidylyltransferase 2 (Cds2, Q6NSU1); CDP-diacylglycerol--glycerol-3-phosphate 3-phosphatidyltransferase, mitochondrial (Pgs1, Q8BHF7); CDP-diacylglycerol--glycerol-3-phosphate 3-phosphatidyltransferase, mitochondrial (Pgs1, Q8R4R7); Phosphatidylglycerophosphatase and protein-tyrosine phosphatase 1 (Ptpmt1, Q66GT5); Phosphatidylglycerophosphatase and protein-tyrosine phosphatase 1 (Ptpmt1, Q9D622); Glycerol-3-phosphate acyltransferase; Cardiolipin synthase

Genes in the diagram
Gpam, Crls1

Metabolites
CDP-DG(a-15:0/i-17:0); CDP-DG(i-12:0/i-13:0); Coenzyme A; Cytidine monophosphate; Cytidine triphosphate; Dihydroxyacetone phosphate; Glycerol 3-phosphate; Hydrogen Ion; Isododecanoyl-CoA; Isotridecanoyl-CoA; LysoPA(i-12:0/0:0); NAD; NADH; PA(i-12:0/i-13:0); PG(16:0/16:0); PGP(i-12:0/i-13:0); Phosphate; Pyrophosphate; Water

References
PMID 3027100, PMID 3755721, PMID 3015943, PMID 1721057, PMID 16682971, PMID 16141072